Cbuty.tcds.top4.gramPosN.cim8.manual (NoraBeier/cAAMsGEMs_of_SIHUMIx): Carbohydrates and related molecules
Organism: an organism or community that the file does not name
7 reactions and 9 genes.
The model file names no subsystems; reactions are grouped by the subsystem or pathway that their identifiers have in BiGG, VMH, KEGG or MetaCyc, so a group may be only a fragment of its pathway.

reaction | equation | compartment | EC | gene rule | PMID
Alpha amylase | Starch → Dextrin | extracellular space | 3.2.1.1 | lcl_CP040626_1_prot_QMW90028_1_637 | -
Arabinose reductase | L-Arabinose + H+ + Nicotinamide adenine dinucleotide phosphate - reduced ⇌ Nicotinamide adenine dinucleotide phosphate + L Arabinitol | cytosol | 1.1.1.2, 1.1.1.21 | lcl_CP040627_1_prot_QMW93135_1_3808 or lcl_CP040627_1_prot_QMW93407_1_4109 | -
Beta glucosidase  cellobiose | Cellobiose + H2O → 2 D-Glucose | extracellular space | 3.2.1.21, 3.2.1.74 | lcl_CP040626_1_prot_QMW89809_1_411 or lcl_CP040627_1_prot_QMW93168_1_3843 | -
2 hydroxy 3 oxopropionate reductase  NAD | (R)-Glycerate + Nicotinamide adenine dinucleotide ⇌ H+ + Nicotinamide adenine dinucleotide - reduced + 2-Hydroxy-3-oxopropanoate | cytosol | 1.1.1.60 | lcl_CP040626_1_prot_QMW91755_1_2446 | -
Inositol catabolic reactions  lumped | 2-Inosose + ATP → ADP + Dihydroxyacetone phosphate + 2 H+ + Malonate semialdehyde | cytosol | - | - | -
Maltodextrin glucosidase  dextrin | Dextrin + 2 H2O → 2 D-Glucose | cytosol | - | lcl_CP040626_1_prot_QMW91230_1_1897 | -
Salicin 6 phosphate glucohydrolase | H2O + Salicin 6-phosphate → 2 Hydroxymethyl phenol + D-Glucose 6-phosphate | cytosol | 3.2.1.86 | lcl_CP040626_1_prot_QMW89824_1_426 or lcl_CP040626_1_prot_QMW89832_1_434 or (lcl_CP040626_1_prot_QMW89824_1_426 and lcl_CP040626_1_prot_QMW89832_1_434) | -